Glycerolipid metabolism in Ligilactobacillus agilis
Subsystem of Lactobacillus agilis strain UMNLA1 (Tjmoutinho/Lactobacillus), a genome-scale metabolic model of Ligilactobacillus agilis. It holds 4 reactions and 7 genes.
The model file names no subsystems; reactions are grouped by the subsystem or pathway that their identifiers have in BiGG, VMH, KEGG or MetaCyc, so a group may be only a fragment of its pathway.

1. glycerol:NAD+ 2-oxidoreductase, EC 1.1.1.6
   NAD + Glycerol ⇌ NADH + H+ + Glycerone  (cytosol)
   Genes: 1601_._19_._peg_._234 or 1601_._19_._peg_._234

2. ATP:glycerol 3-phosphotransferase, EC 2.7.1.30
   ATP + Glycerol ⇌ ADP + H+ + Glycerol-3-phosphate  (cytosol)
   Genes: 1601_._19_._peg_._2045 or 1601_._19_._peg_._2050

3. Glycerol:NAD+ oxidoreductase, EC 1.1.1.-, 1.1.1.1, 1.1.1.21
   NAD + Glycerol ⇌ NADH + H+ + D-Glyceraldehyde  (cytosol)
   Genes: 1601_._19_._peg_._1689 or 1601_._19_._peg_._1756 or 1601_._19_._peg_._931

4. Digalactosyl-diacylglycerol galactohydrolase, EC 3.2.1.22
   H2O + DGDG ⇌ Galactose + MGDG  (cytosol)
   Genes: 1601_._19_._peg_._83